. (ModelSEED/MicrobiomeNotebooks): Purine metabolism
Organism: [Clostridium] hylemonae DSM 15053
66 reactions and 58 genes.
The model file names no subsystems; reactions are grouped by the subsystem or pathway that their identifiers have in BiGG, VMH, KEGG or MetaCyc, so a group may be only a fragment of its pathway.

- H2O + XTP → PPi + 2 H+ + XMP in the cytosol. XTP pyrophosphohydrolase (EC 3.6.1.-, 3.6.1.19, 3.6.1.66), encoded by CNBDFB_14785.
- H2O + ATP + L-Glutamine + XMP → PPi + AMP + L-Glutamate + 3 H+ + GMP in the cytosol. Xanthosine-5'-phosphate:L-glutamine amido-ligase (AMP-forming) (EC 6.3.5.2), encoded by CNBDFB_01780 or CNBDFB_12455 or CNBDFB_01780 or CNBDFB_12455.
- H2O + GMP → Phosphate + Guanosine in the cytosol. Guanosine 5'-monophosphate phosphohydrolase (EC 3.1.3.5), encoded by CNBDFB_04825 or CNBDFB_15370 or CNBDFB_04190.
- Phosphate + Guanosine ⇌ Guanine + Ribose 1-phosphate in the cytosol. guanosine:phosphate alpha-D-ribosyltransferase (EC 2.4.2.1, 2.4.2.15), encoded by CNBDFB_09555.
- PRPP + Guanine → PPi + H+ + GMP in the cytosol. GMP:diphosphate 5-phospho-alpha-D-ribosyltransferase (EC 2.4.2.22, 2.4.2.7, 2.4.2.8), encoded by CNBDFB_00780.
- ATP + H+ + GMP ⇌ ADP + GDP in the cytosol. ATP:GMP phosphotransferase (EC 2.7.4.8), encoded by CNBDFB_07115.
- Phosphate + Deoxyguanosine ⇌ Guanine + deoxyribose-1-phosphate in the cytosol. Deoxyguanosine:orthophosphate ribosyltransferase (EC 2.4.2.1, 2.4.2.4), encoded by CNBDFB_09555.
- H2O + H+ + Guanine → NH3 + XAN in the cytosol. Guanine aminohydrolase (EC 3.5.4.3), encoded by CNBDFB_05225.
- H2O + NAD + HYXN ⇌ NADH + H+ + XAN in the cytosol. hypoxanthine:NAD+ oxidoreductase (EC 1.17.1.4), encoded by (CNBDFB_05230 or CNBDFB_05340) and CNBDFB_05240 and CNBDFB_05235.
- H2O + NAD + XAN → NADH + H+ + Urate in the cytosol. xanthine:NAD+ oxidoreductase (EC 1.1.1.204, 1.17.1.4), encoded by (CNBDFB_05230 or CNBDFB_05340) and CNBDFB_05240 and CNBDFB_05235.
- PRPP + XAN → PPi + H+ + XMP in the cytosol. XMP:pyrophosphate phosphoribosyltransferase (EC 2.4.2.22, 2.4.2.8), encoded by CNBDFB_12865.
- H2O + XMP → Phosphate + Xanthosine in the cytosol. Xanthosine 5'-phosphate phosphohydrolase (EC 3.1.3.5), encoded by CNBDFB_04825 or CNBDFB_15370 or CNBDFB_04190.
- Phosphate + Xanthosine ⇌ XAN + Ribose 1-phosphate in the cytosol. Xanthosine:orthophosphate ribosyltransferase (EC 2.4.2.-, 2.4.2.1), encoded by CNBDFB_09555.
- Phosphate + Inosine ⇌ HYXN + Ribose 1-phosphate in the cytosol. inosine:phosphate alpha-D-ribosyltransferase (EC 2.4.2.1, 2.4.2.15), encoded by CNBDFB_09555.
- PRPP + HYXN → PPi + H+ + IMP in the cytosol. IMP:diphosphate phospho-D-ribosyltransferase (EC 2.4.2.8), encoded by CNBDFB_00780.
- GTP + L-Aspartate + IMP → Phosphate + GDP + 2 H+ + Adenylosuccinate in the cytosol. IMP:L-aspartate ligase (GDP-forming) (EC 6.3.4.4), encoded by CNBDFB_10040.
- Adenylosuccinate ⇌ AMP + Fumarate in the cytosol. N6-(1,2-dicarboxyethyl)AMP AMP-lyase (fumarate-forming) (EC 4.3.2.2), encoded by CNBDFB_06670 or CNBDFB_06670.
- SAICAR ⇌ H+ + Fumarate + AICAR in the cytosol. 1-(5'-Phosphoribosyl)-5-amino-4-(N-succinocarboxamide)-imidazole AMP-lyase (EC 4.3.2.2), encoded by CNBDFB_06670.
- PPi + H+ + AICAR ⇌ PRPP + 5-Amino-4-imidazolecarboxyamide in the cytosol. 1-(5'-Phosphoribosyl)-5-amino-4-imidazolecarboxamide:pyrophosphate phosphoribosyltransferase (EC 2.4.2.7), encoded by CNBDFB_10665.
- PRPP + Adenine → PPi + AMP + H+ in the cytosol. AMP:diphosphate phospho-D-ribosyltransferase (EC 2.4.2.7, 2.4.2.8), encoded by CNBDFB_10665.
- H2O + L-Glutamine + PRPP → PPi + L-Glutamate + H+ + 5-Phosphoribosylamine in the cytosol. 5-phosphoribosylamine:diphosphate phospho-alpha-D-ribosyltransferase (glutamate-amidating) (EC 2.4.2.14), encoded by CNBDFB_05565 or CNBDFB_06665 or CNBDFB_13720.
- ATP + Glycine + 5-Phosphoribosylamine → ADP + Phosphate + H+ + GAR in the cytosol. 5-Phospho-D-ribosylamine:glycine ligase (ADP-forming) (EC 6.3.4.13), encoded by CNBDFB_04405.
- 10-Formyltetrahydrofolate + GAR ⇌ H+ + Tetrahydrofolate + N-Formyl-GAR in the cytosol. 10-Formyltetrahydrofolate:5'-phosphoribosylglycinamide formyltransferase (EC 2.1.2.2), encoded by CNBDFB_04395.
- 10-Formyltetrahydrofolate + AICAR ⇌ Tetrahydrofolate + FAICAR in the cytosol. 10-Formyltetrahydrofolate:5'-phosphoribosyl-5-amino-4-imidazolecarboxamide formyltransferase (EC 2.1.2.3), encoded by CNBDFB_03995.
- H2O + IMP ⇌ FAICAR in the cytosol. IMP 1,2-hydrolase (decyclizing) (EC 2.1.2.3, 3.5.4.10), encoded by CNBDFB_03990.
- H2O + ATP + L-Glutamine + N-Formyl-GAR → ADP + Phosphate + L-Glutamate + H+ + 5'-Phosphoribosylformylglycinamidine in the cytosol. 5'-Phosphoribosylformylglycinamide:L-glutamine amido-ligase (ADP-forming) (EC 6.3.5.3), encoded by CNBDFB_10155 and CNBDFB_10155.
- ATP + 5'-Phosphoribosylformylglycinamidine → ADP + Phosphate + H+ + AIR in the cytosol. 2-(Formamido)-N1-(5-phosphoribosyl)acetamidine cyclo-ligase (ADP-forming) (EC 6.3.3.1), encoded by CNBDFB_04390.
- H2O + IMP → Phosphate + Inosine in the cytosol. Inosine 5'-monophosphate phosphohydrolase (EC 3.1.3.5, 3.1.3.99), encoded by CNBDFB_04825 or CNBDFB_15370 or CNBDFB_04190.
- H2O + NAD + IMP ⇌ NADH + H+ + XMP in the cytosol. IMP:NAD+ oxidoreductase (EC 1.1.1.205), encoded by CNBDFB_11005.
- Phosphate + Deoxyinosine ⇌ HYXN + deoxyribose-1-phosphate in the cytosol. Deoxyinosine:orthophosphate ribosyltransferase (EC 2.4.2.1, 2.4.2.4), encoded by CNBDFB_09555.
- Phosphate + Deoxyadenosine ⇌ Adenine + deoxyribose-1-phosphate in the cytosol. Deoxyadenosine:orthophosphate ribosyltransferase (EC 2.4.2.1), encoded by CNBDFB_09555.
- H2O + H+ + Adenine → NH3 + HYXN in the cytosol. Adenine aminohydrolase (EC 3.5.4.2), encoded by CNBDFB_05370 or CNBDFB_09205.
- Phosphate + Adenosine ⇌ Adenine + Ribose 1-phosphate in the cytosol. Adenosine:phosphate alpha-D-ribosyltransferase (EC 2.4.2.1), encoded by CNBDFB_09555.
- H2O + Guanosine 3',5'-bis(diphosphate) → PPi + GDP in the cytosol. guanosine-3',5'-bis(diphosphate) 3'-diphosphohydrolase (EC 3.1.7.2), encoded by CNBDFB_10660.
- H2O + ITP → PPi + 2 H+ + IMP in the cytosol. Inosine 5'-triphosphate pyrophosphohydrolase (EC 3.6.1.-, 3.6.1.19, 3.6.1.8), encoded by CNBDFB_14785.
- ATP + AMP + H+ ⇌ 2 ADP in the cytosol. ATP:AMP phosphotransferase (EC 2.7.4.3), encoded by CNBDFB_02390.
- H2O + dGMP → Phosphate + Deoxyguanosine in the cytosol. 2'-Deoxyguanosine 5'-monophosphate phosphohydrolase (EC 3.1.3.5), encoded by CNBDFB_04825 or CNBDFB_15370 or CNBDFB_04190.
- H2O + dGTP ⇌ Deoxyguanosine + Triphosphate in the cytosol. dGTP triphosphohydrolase (EC 3.1.5.1), encoded by CNBDFB_06825 or CNBDFB_16710.
- GTP + trdrd → H2O + dGTP + trdox in the cytosol. 2'-Deoxyguanosine 5'-triphosphate:oxydized-thioredoxin 2'-oxidoreductase (EC 1.17.4.2), encoded by CNBDFB_09690 or CNBDFB_12990.
- Pyruvate + dGTP ⇌ Phosphoenolpyruvate + H+ + dGDP in the cytosol. dGTP:pyruvate 2-O-phosphotransferase (EC 2.7.1.40), encoded by CNBDFB_07895 or CNBDFB_13335.
- Pyruvate + dATP ⇌ Phosphoenolpyruvate + H+ + dADP in the cytosol. dATP:pyruvate 2-O-phosphotransferase (EC 2.7.1.40), encoded by CNBDFB_07895 or CNBDFB_13335.
- ATP + H+ + dAMP ⇌ ADP + dADP in the cytosol. ATP:dAMP phosphotransferase (EC 2.7.4.11, 2.7.4.3), encoded by CNBDFB_02390.
- ATP + H+ + dGMP ⇌ ADP + dGDP in the cytosol. ATP:(d)GMP phosphotransferase (EC 2.7.4.12, 2.7.4.8), encoded by CNBDFB_07115.
- NADP + Ureidoglycolate ⇌ NADPH + H+ + Oxalurate in the cytosol. (S)-Ureidoglycolate:NADP+ oxidoreductase (EC 1.1.1.154), encoded by CNBDFB_07305.
- NAD + Ureidoglycolate ⇌ NADH + H+ + Oxalurate in the cytosol. (S)-Ureidoglycolate:NAD+ oxidoreductase (EC 1.1.1.154, 1.1.1.350), encoded by CNBDFB_07305.
- H2O + AMP → Phosphate + Adenosine in the cytosol. Adenosine 5'-monophosphate phosphohydrolase (EC 3.1.3.5), encoded by CNBDFB_04825 or CNBDFB_15370 or CNBDFB_04190.
- H2O + H+ + Adenosine → NH3 + Inosine in the cytosol. Adenosine aminohydrolase (EC 3.5.4.4), encoded by CNBDFB_09205.
- 5-phosphoribosyl-5-carboxyaminoimidazole ⇌ 5'-Phosphoribosyl-4-carboxy-5-aminoimidazole in the cytosol. 5-carboxyamino-1-(5-phospho-D-ribosyl)imidazole carboxymutase (EC 5.4.99.18), encoded by CNBDFB_04385.
- ATP + L-Aspartate + 5'-Phosphoribosyl-4-carboxy-5-aminoimidazole → ADP + Phosphate + H+ + SAICAR in the cytosol. 1-(5-Phosphoribosyl)-5-amino-4-carboxyimidazole:L-aspartate ligase (ADP-forming) (EC 6.3.2.6), encoded by CNBDFB_06660.
- H2O + ADPribose → AMP + 2 H+ + ribose-5-phosphate in the cytosol. ADPribose ribophosphohydrolase (EC 3.6.1.-, 3.6.1.13, 3.6.1.21), encoded by CNBDFB_05720 or CNBDFB_07820.
- ADP + trdrd → H2O + dADP + trdox in the cytosol. 2'-Deoxyadenosine 5'-diphosphate:oxidized-thioredoxin 2'-oxidoreductase (EC 1.17.4.1), encoded by CNBDFB_08635 or CNBDFB_08640.
- Pyruvate + GTP → GDP + Phosphoenolpyruvate + H+ in the cytosol. GTP:pyruvate 2-O-phosphotransferase (EC 2.7.1.40), encoded by CNBDFB_07895 or CNBDFB_13335.
- ATP + GTP → AMP + 2 H+ + Guanosine 5'-triphosphate,3'-diphosphate in the cytosol. ATP:GTP 3'-diphosphotransferase (EC 2.7.6.5), encoded by CNBDFB_10660 or CNBDFB_10660 or CNBDFB_13040 or CNBDFB_14210.
- ATP → PPi + H+ + cAMP in the cytosol. ATP diphosphate-lyase (cyclizing; 3',5'-cyclic-AMP-forming) (EC 4.6.1.1), encoded by CNBDFB_11660 or CNBDFB_11660.
- H2O + GTP → Phosphate + GDP + H+ in the cytosol. GTP phosphohydrolase (vesicle-releasing) (EC 3.6.1.15, 3.6.1.5, 3.6.5.1), encoded by CNBDFB_13425.
- H2O + dAMP → Phosphate + Deoxyadenosine in the cytosol. 2'-Deoxyadenosine 5'-monophosphate phosphohydrolase (EC 3.1.3.5), encoded by CNBDFB_04825 or CNBDFB_15370 or CNBDFB_04190.
- H2O + H+ + Deoxyadenosine → NH3 + Deoxyinosine in the cytosol. Deoxyadenosine aminohydrolase (EC 3.5.4.4), encoded by CNBDFB_09205.
- GDP + trdrd → H2O + dGDP + trdox in the cytosol. 2'-Deoxyguanosine 5'-diphosphate:oxidized-thioredoxin 2'-oxidoreductase (EC 1.17.4.1), encoded by CNBDFB_06705 or CNBDFB_13300 or CNBDFB_17325 or (CNBDFB_08635 and CNBDFB_08640).
- ATP + CO2 + NH3 ⇌ ADP + 2 H+ + Carbamoylphosphate in the cytosol. ATP:carbamate phosphotransferase (EC 2.7.2.2), encoded by CNBDFB_05290 or CNBDFB_07315 or CNBDFB_13100.
- H2O + dITP → PPi + 2 H+ + dIMP in the cytosol. 2'-Deoxyinosine-5'-triphosphate pyrophosphohydrolase (EC 3.6.1.-, 3.6.1.19), encoded by CNBDFB_14785.
- ATP + trdrd → H2O + dATP + trdox in the cytosol. 2'-Deoxyadenosine 5'-triphosphate:oxydized-thioredoxin 2'-oxidoreductase (EC 1.17.4.2), encoded by CNBDFB_09690 or CNBDFB_12990.
- H2O + (S)-(+)-allantoin → H+ + Allantoate in the cytosol. (S)(+)-Allantoin amidohydrolase (EC 3.5.2.5), encoded by CNBDFB_07270 or CNBDFB_07280 or CNBDFB_16260.
- 5-Hydroxy-2-oxo-4-ureido-2,5-dihydro-1H-imidazole-5-carboxylate → CO2 + (R)-Allantoin in the cytosol. rxn04457, no gene assigned.
- ATP + H2O → ADP + Phosphate + H+ in the cytosol. ATP hydrolysis (EC 3.6.1.15, 3.6.1.3, 3.6.1.5), no gene assigned.
- Adenosine 3-5-bisphosphate + Sulfate + 2 H+ → H2O + 3-phosphoadenylylsulfate in the cytosol. 3'-phosphoadenylyl-sulfate sulfohydrolase (EC 3.6.1.9, 3.6.2.2), no gene assigned.
- ATP + GDP → ADP + GTP in the cytosol. ATP:GDP phosphotransferase (EC 2.7.4.6), no gene assigned.